# Cardiolipin Biosynthesis CL(a-15:0/16:0/18:0/18:0) (SMP0314645)

Organism: Mus musculus
Category: Metabolite Pathway / Metabolic

## Description
Cardiolipin (CL) is an important component of the inner mitochondrial membrane where it constitutes about 20% of the total lipid composition. It is essential for the optimal function of numerous enzymes that are involved in mitochondrial energy metabolism (Wikipedia). Cardiolipin biosynthesis occurs mainly in the mitochondria, but there also exists an alternative synthesis route for CDP-diacylglycerol that takes place in the endoplasmic reticulum. This second route may supplement this pathway. All membrane-localized enzymes are coloured dark green in the image. First, dihydroxyacetone phosphate (or glycerone phosphate) from glycolysis is used by the cytosolic enzyme glycerol-3-phosphate dehydrogenase [NAD(+)] to synthesize sn-glycerol 3-phosphate. Second, the mitochondrial outer membrane enzyme glycerol-3-phosphate acyltransferase esterifies an acyl-group to the sn-1 position of sn-glycerol 3-phosphate to form 1-acyl-sn-glycerol 3-phosphate (lysophosphatidic acid or LPA). Third, the enzyme 1-acyl-sn-glycerol-3-phosphate acyltransferase converts LPA into phosphatidic acid (PA or 1,2-diacyl-sn-glycerol 3-phosphate) by esterifying an acyl-group to the sn-2 position of the glycerol backbone. PA is then transferred to the inner mitochondrial membrane to continue cardiolipin synthesis. Fourth, magnesium-dependent phosphatidate cytidylyltransferase catalyzes the conversion of PA into CDP-diacylglycerol. Fifth, CDP-diacylglycerol--glycerol-3-phosphate 3-phosphatidyltransferase synthesizes phosphatidylglycerophosphate (PGP). Sixth, phosphatidylglycerophosphatase and protein-tyrosine phosphatase dephosphorylates PGP to form phosphatidylglycerol (PG). Last, cardiolipin synthase catalyzes the synthesis of cardiolipin by transferring a phosphatidyl group from a second CDP-diacylglycerol to PG. It requires a divalent metal cation cofactor.

## Reactions among these elements
1. Dihydroxyacetone phosphate + NADH => Glycerol 3-phosphate + NAD; enzyme: Glycerol-3-phosphate dehydrogenase [NAD(+)], cytoplasmic (Gpd1)

## Proteins
Glycerol-3-phosphate dehydrogenase [NAD(+)], cytoplasmic (Gpd1, P13707); Glycerol-3-phosphate dehydrogenase [NAD(+)], cytoplasmic (Gpd1, Q5DTS5); 1-Acyl-sn-glycerol-3-phosphate acyltransferase epsilon (Agpat5, Q9D1E8); 1-acyl-sn-glycerol-3-phosphate acyltransferase epsilon (Agpat5, Q8CGN6); Phosphatidate cytidylyltransferase 2 (Cds2, Q99L43); Phosphatidate cytidylyltransferase 2 (Cds2, Q6NSU1); CDP-diacylglycerol--glycerol-3-phosphate 3-phosphatidyltransferase, mitochondrial (Pgs1, Q8BHF7); CDP-diacylglycerol--glycerol-3-phosphate 3-phosphatidyltransferase, mitochondrial (Pgs1, Q8R4R7); Phosphatidylglycerophosphatase and protein-tyrosine phosphatase 1 (Ptpmt1, Q66GT5); Phosphatidylglycerophosphatase and protein-tyrosine phosphatase 1 (Ptpmt1, Q9D622); Glycerol-3-phosphate acyltransferase; Cardiolipin synthase

## Genes in the diagram
Gpam, Crls1

## Metabolites
Anteisopentadecanoyl-CoA; CDP-DG(18:0/18:0); Coenzyme A; Cytidine monophosphate; Cytidine triphosphate; Dihydroxyacetone phosphate; Glycerol 3-phosphate; Hydrogen Ion; NAD; NADH; PG(16:0/16:0); Phosphate; Pyrophosphate; Water

## References
PMID 3027100, PMID 3755721, PMID 3015943, PMID 1721057, PMID 16682971, PMID 16141072